dec_sp_cf (Porthmeus/MeMoMe): (32.2) Pyrimidine Nucleotide Degradation
Organism: an organism or community that the file does not name
3 reactions.

1. 5'-nucleotidase (dUMP) (rxn01521), EC 3.1.3.5
   dUMP + H2O => Phosphate + Deoxyuridine  (cytosol)

2. deoxyuridine:orthophosphate 2-deoxy-D-ribosyltransferase (rxn01799), EC 2.4.2.1, 2.4.2.23, 2.4.2.3
   Phosphate + Deoxyuridine => Uracil + deoxyribose-1-phosphate  (cytosol)

3. Uridine triphosphate pyrophosphohydrolase (rxn00463), EC 3.6.1.19, 3.6.1.8
   H2O + UTP => UMP + PPi + H+  (cytosol)